One subsystem of Lactobacillus rhamnosus strain LR5 (Tjmoutinho/Lactobacillus), a genome-scale metabolic model of Lacticaseibacillus rhamnosus: 4 reactions and 8 genes.
The model file names no subsystems; reactions are grouped by the subsystem or pathway that their identifiers have in BiGG, VMH, KEGG or MetaCyc, so a group may be only a fragment of its pathway.

reaction | equation | compartment | EC | gene rule | PMID
D-arabino-hex-3-ulose-6-phosphate isomerase | D-arabino-6-Phospho-hex-3-ulose <-> D-fructose-6-phosphate | cytosol | 5.3.1.27 | 47715_._310_._peg_._426 | -
ATP:D-fructose-6-phosphate 1-phosphotransferase | ATP + D-fructose-6-phosphate <-> ADP + H+ + D-fructose-1,6-bisphosphate | cytosol | 2.7.1.11 | 47715_._310_._peg_._1332 or 47715_._310_._peg_._1183 | -
D-Fructose-1,6-bisphosphate 1-phosphohydrolase | H2O + D-fructose-1,6-bisphosphate -> Phosphate + D-fructose-6-phosphate | cytosol | 3.1.3.11 | 47715_._310_._peg_._1957 or 47715_._310_._peg_._1184 | -
D-fructose-1,6-bisphosphate D-glyceraldehyde-3-phosphate-lyase (glycerone-phosphate-forming) | D-fructose-1,6-bisphosphate <-> Glycerone-phosphate + Glyceraldehyde3-phosphate | cytosol | 4.1.2.13 | 47715_._310_._peg_._174 or 47715_._310_._peg_._395 or 47715_._310_._peg_._483 | -

Subsystem: Methane metabolism